One subsystem of 1019.4 (emmamglass/ProbioticsAndWomensHealth), a genome-scale metabolic model of Capnocytophaga sputigena: 43 reactions and 28 genes.
The model file names no subsystems; reactions are grouped by the subsystem or pathway that their identifiers have in BiGG, VMH, KEGG or MetaCyc, so a group may be only a fragment of its pathway.
Identifiers like capn:CBG49_13175 are KEGG genes, often of other species, which seem to stand in for this genome's matching genes.

1. ACCOACr, EC 6.4.1.2
   ATP + Acetyl-CoA + H2CO3 => Malonyl-CoA + ADP + Phosphate + H+  (cytosol)
   Genes: capn:CBG49_13175 or capn:CBG49_13180 or cspu:CGC55_04650 or cspu:CGC55_07750

2. FabD, EC 2.3.1.39, 2.3.1.85, 2.3.1.86
   H+ + Malonyl-CoA + ACP <=> CoA + Malonyl-acyl-carrierprotein-  (cytosol)
   Genes: cspu:CGC55_04540

3. 3-oxo-hexanoyl-[acyl-carrier protein] synthase, EC 2.3.1.179, 2.3.1.180, 2.3.1.41
   Butyryl-ACP + Malonyl-acyl-carrierprotein- <=> 3-Oxohexanoyl-[acp] + CO2 + ACP  (cytosol)
   Genes: aok:A3BBH6_12050 or cspu:CGC55_11980 or bdh:GV66_06750 or capn:CBG49_02565 or cspu:CGC55_11990 or taj:C1A40_11215 or cspu:CGC55_08370 or cspu:CGC55_08750

4. 3-Hydroxyhexanoyl-[Acyl-Carrier Protein] Reductase, EC 1.1.1.100, 2.3.1.85, 2.3.1.86
   NADP + D-3-Hydroxyhexanoyl-[acp] <=> NADPH + 3-Oxohexanoyl-[acp]  (cytosol)
   Genes: cspu:CGC55_07420 or tdi:AUW17_08685 or cspu:CGC55_04560

5. 3-oxoacyl-[acyl-carrier-protein] synthase, EC 2.3.1.179, 2.3.1.180, 2.3.1.41
   Myristoyl-ACP + Malonyl-acyl-carrierprotein- <=> 3-oxohexadecanoyl-acp + CO2 + ACP  (cytosol)
   Genes: aok:A3BBH6_12050 or cspu:CGC55_11980 or bdh:GV66_06750 or capn:CBG49_02565 or cspu:CGC55_11990 or taj:C1A40_11215 or cspu:CGC55_08370 or cspu:CGC55_08750

6. (3R)-3-Hydroxypalmitoyl-[acyl-carrier-protein]:NADP+ oxidoreductase, EC 1.1.1.100, 2.3.1.85, 2.3.1.86
   NADP + 2 H+ + R-3-hydroxypalmitoyl-acyl-carrierprotein- <=> NADPH + 3-oxohexadecanoyl-acp  (cytosol)
   Genes: cspu:CGC55_07420 or tdi:AUW17_08685 or cspu:CGC55_04560

7. 3-oxo-decanoyl-[acyl-carrier protein] synthase, EC 2.3.1.179, 2.3.1.180, 2.3.1.41
   Octanoyl-ACP + Malonyl-acyl-carrierprotein- <=> 3-oxodecanoyl-acp + CO2 + ACP  (cytosol)
   Genes: aok:A3BBH6_12050 or cspu:CGC55_11980 or bdh:GV66_06750 or capn:CBG49_02565 or cspu:CGC55_11990 or taj:C1A40_11215 or cspu:CGC55_08370 or cspu:CGC55_08750

8. (3R)-3-Hydroxydecanoyl-[acyl-carrier-protein]:NADP+ oxidoreductase, EC 1.1.1.100, 2.3.1.85, 2.3.1.86
   NADP + (R)-3-Hydroxydecanoyl-[acyl-carrier protein] <=> NADPH + H+ + 3-oxodecanoyl-acp  (cytosol)
   Genes: cspu:CGC55_07420 or tdi:AUW17_08685 or cspu:CGC55_04560

9. Beta-Ketoacyl-Acp Synthetase, EC 2.3.1.179, 2.3.1.180, 2.3.1.41
   Dodecanoyl-ACP + Malonyl-acyl-carrierprotein- <=> 3-oxotetradecanoyl-acp + CO2 + ACP  (cytosol)
   Genes: aok:A3BBH6_12050 or cspu:CGC55_11980 or bdh:GV66_06750 or capn:CBG49_02565 or cspu:CGC55_11990 or taj:C1A40_11215 or cspu:CGC55_08370 or cspu:CGC55_08750

10. 3-Oxo-Meristoyl-[Acyl-Carrier Protein] Reductase, EC 1.1.1.100, 2.3.1.85, 2.3.1.86
   NADP + HMA <=> NADPH + 3-oxotetradecanoyl-acp  (cytosol)
   Genes: cspu:CGC55_07420 or tdi:AUW17_08685 or cspu:CGC55_04560

11. 3-oxo-octanoyl-[acyl-carrier protein] synthase, EC 2.3.1.179, 2.3.1.180, 2.3.1.41
   Hexanoyl-ACP + H+ + Malonyl-acyl-carrierprotein- <=> 3-oxooctanoyl-acp + CO2 + ACP  (cytosol)
   Genes: aok:A3BBH6_12050 or cspu:CGC55_11980 or bdh:GV66_06750 or capn:CBG49_02565 or cspu:CGC55_11990 or taj:C1A40_11215 or cspu:CGC55_08370 or cspu:CGC55_08750

12. (3R)-3-Hydroxyoctanoyl-[acyl-carrier-protein]:NADP+ oxidoreductase, EC 1.1.1.100, 2.3.1.85, 2.3.1.86
   NADP + (R)-3-Hydroxyoctanoyl-[acyl-carrier protein] <=> NADPH + H+ + 3-oxooctanoyl-acp  (cytosol)
   Genes: cspu:CGC55_07420 or tdi:AUW17_08685 or cspu:CGC55_04560

13. Acetoacetyl-[Acyl-Carrier Protein] Synthase, EC 2.3.1.179, 2.3.1.180, 2.3.1.41
   Acetyl-ACP + Malonyl-acyl-carrierprotein- <=> Acetoacetyl-ACP + CO2 + ACP  (cytosol)
   Genes: aok:A3BBH6_12050 or cspu:CGC55_11980 or bdh:GV66_06750 or capn:CBG49_02565 or cspu:CGC55_11990 or taj:C1A40_11215 or cspu:CGC55_08370 or cspu:CGC55_08750

14. (3R)-3-Hydroxybutanoyl-[acyl-carrier protein]:NADP+ oxidoreductase, EC 1.1.1.100, 2.3.1.85, 2.3.1.86
   NADP + (R)-3-Hydroxybutanoyl-[acyl-carrier protein] <=> NADPH + Acetoacetyl-ACP  (cytosol)
   Genes: cspu:CGC55_07420 or tdi:AUW17_08685 or cspu:CGC55_04560

15. 3-oxo-dodecanoyl-[acyl-carrier protein] synthase, EC 2.3.1.179, 2.3.1.180, 2.3.1.41
   Decanoyl-ACP + Malonyl-acyl-carrierprotein- <=> 3-oxododecanoyl-acp + CO2 + ACP  (cytosol)
   Genes: aok:A3BBH6_12050 or cspu:CGC55_11980 or bdh:GV66_06750 or capn:CBG49_02565 or cspu:CGC55_11990 or taj:C1A40_11215 or cspu:CGC55_08370 or cspu:CGC55_08750

16. 3-Oxo-Dodecanoyl-[Acyl-Carrier Protein] Reductase, EC 1.1.1.100, 2.3.1.85, 2.3.1.86
   NADP + D-3-Hydroxydodecanoyl-[acp] <=> NADPH + 3-oxododecanoyl-acp  (cytosol)
   Genes: cspu:CGC55_07420 or tdi:AUW17_08685 or cspu:CGC55_04560

17. 3-Oxoacyl-[Acyl-Carrier-Protein] Synthase Homolog, EC 2.3.1.-, 2.3.1.179, 2.3.1.41
   hexadecanoyl-acp + H+ + Malonyl-acyl-carrierprotein- <=> 3-Oxostearoyl-[acp] + CO2 + ACP  (cytosol)
   Genes: aok:A3BBH6_12050 or cspu:CGC55_11980 or bdh:GV66_06750 or capn:CBG49_02565 or cspu:CGC55_11990 or taj:C1A40_11215 or cspu:CGC55_08370 or cspu:CGC55_08750

18. Fatty-Acyl-Acp Hydrolase (N-C8:0), EC 3.1.2.-, 3.1.2.14
   H2O + Octanoyl-ACP <=> octanoate + H+ + ACP  (cytosol)
   Genes: cspu:CGC55_04860

19. Fatty-Acyl-Acp Hydrolase (N-C10:0), EC 3.1.2.-, 3.1.2.14
   H2O + Decanoyl-ACP <=> Decanoate + H+ + ACP  (cytosol)
   Genes: cspu:CGC55_04860

20. 3.1.2.21-RXN, EC 3.1.2.14
   H2O + Dodecanoyl-ACP <=> ddca + H+ + ACP  (cytosol)
   Genes: cspu:CGC55_04860

21. acetyl-CoA:[acyl-carrier-protein] S-acetyltransferase, EC 2.3.1.179, 2.3.1.180, 2.3.1.38
   Acetyl-CoA + ACP <=> CoA + Acetyl-ACP  (cytosol)

22. Fatty-Acid Synthase, EC 2.3.1.85, 2.3.1.86, 4.2.1.58
   (R)-3-Hydroxyoctanoyl-[acyl-carrier protein] <=> (2E)-Octenoyl-[acp] + H2O  (cytosol)
   Genes: capn:CBG49_15600 or cspu:CGC55_09180 or cspu:CGC55_03910 or cspu:CGC55_13385

23. Trans Oct-2-Enoyl-[Acp] Reductase, EC 1.3.1.9, 2.3.1.86
   NAD + Octanoyl-ACP <=> NADH + H+ + (2E)-Octenoyl-[acp]  (cytosol)
   Genes: cspu:CGC55_00550 or cspu:CGC55_12820

24. Enoyl-[Acyl-Carrier-Protein] Reductase (Nadph) (N-C8:0), EC 1.3.1.10, 1.3.1.39, 2.3.1.85
   NADPH + H+ + (2E)-Octenoyl-[acp] <=> NADP + Octanoyl-ACP  (cytosol)
   Genes: cspu:CGC55_12820

25. Fatty-Acid Synthase, EC 2.3.1.85, 2.3.1.86, 4.2.1.58
   D-3-Hydroxyhexanoyl-[acp] <=> (2E)-Hexenoyl-[acp] + H2O  (cytosol)
   Genes: capn:CBG49_15600 or cspu:CGC55_09180 or cspu:CGC55_03910 or cspu:CGC55_13385

26. Trans Hex-2-Enoyl-[Acp]-Reductase, EC 1.3.1.9, 2.3.1.86
   NAD + Hexanoyl-ACP <=> NADH + H+ + (2E)-Hexenoyl-[acp]  (cytosol)
   Genes: cspu:CGC55_00550 or cspu:CGC55_12820

27. Enoyl-[Acyl-Carrier-Protein] Reductase (Nadph) (N-C6:0), EC 1.3.1.10, 1.3.1.39, 2.3.1.85
   NADPH + H+ + (2E)-Hexenoyl-[acp] <=> NADP + Hexanoyl-ACP  (cytosol)
   Genes: cspu:CGC55_12820

28. Fatty-Acid Synthase, EC 2.3.1.85, 2.3.1.86, 4.2.1.58
   (R)-3-Hydroxydecanoyl-[acyl-carrier protein] <=> (2E)-Decenoyl-[acp] + H2O + H+  (cytosol)
   Genes: capn:CBG49_15600 or cspu:CGC55_09180 or cspu:CGC55_03910 or cspu:CGC55_13385

29. 2enoyl-acp reductase (c10:0), EC 1.3.1.9, 2.3.1.86
   NAD + Decanoyl-ACP <=> NADH + 2 H+ + (2E)-Decenoyl-[acp]  (cytosol)
   Genes: cspu:CGC55_00550 or cspu:CGC55_12820

30. Enoyl-[Acyl-Carrier-Protein] Reductase (Nadph) (N-C10:0), EC 1.3.1.10, 2.3.1.85
   NADPH + 2 H+ + (2E)-Decenoyl-[acp] <=> NADP + Decanoyl-ACP  (cytosol)
   Genes: cspu:CGC55_12820

31. Crotonoyl-[Acyl-Carrier-Protein] Hydratase, EC 4.2.1.58
   (R)-3-Hydroxybutanoyl-[acyl-carrier protein] <=> But-2-enoyl-[acyl-carrier protein] + H2O  (cytosol)
   Genes: capn:CBG49_15600 or cspu:CGC55_09180 or cspu:CGC55_03910 or cspu:CGC55_13385

32. 2enoyl-acp reductase (c4:0), EC 1.3.1.9, 2.3.1.86
   NAD + Butyryl-ACP <=> NADH + 2 H+ + But-2-enoyl-[acyl-carrier protein]  (cytosol)
   Genes: cspu:CGC55_00550 or cspu:CGC55_12820

33. Enoyl-[Acyl-Carrier-Protein] Reductase (Nadph) (N-C4:0), EC 1.3.1.10
   NADPH + 2 H+ + But-2-enoyl-[acyl-carrier protein] <=> NADP + Butyryl-ACP  (cytosol)
   Genes: cspu:CGC55_12820

34. Fatty-Acid Synthase, EC 2.3.1.85, 2.3.1.86, 4.2.1.58
   D-3-Hydroxydodecanoyl-[acp] <=> (2E)-Dodecenoyl-[acp] + H2O  (cytosol)
   Genes: capn:CBG49_15600 or cspu:CGC55_09180 or cspu:CGC55_03910 or cspu:CGC55_13385

35. Trans Dodec-2-Enoyl-[Acp] Reductase, EC 1.3.1.9, 2.3.1.86
   NAD + Dodecanoyl-ACP <=> NADH + 2 H+ + (2E)-Dodecenoyl-[acp]  (cytosol)
   Genes: cspu:CGC55_00550 or cspu:CGC55_12820

36. Enoyl-[Acyl-Carrier-Protein] Reductase (Nadph) (N-C12:0), EC 1.3.1.10, 1.3.1.39, 2.3.1.85
   NADPH + 2 H+ + (2E)-Dodecenoyl-[acp] <=> NADP + Dodecanoyl-ACP  (cytosol)
   Genes: cspu:CGC55_12820

37. Fatty-Acid Synthase, EC 2.3.1.85, 2.3.1.86, 4.2.1.59
   HMA <=> (2E)-Tetradecenoyl-[acp] + H2O  (cytosol)
   Genes: capn:CBG49_15600 or cspu:CGC55_09180 or cspu:CGC55_03910 or cspu:CGC55_13385

38. C-acyltransferase(decarboxylating, oxoacyl- and enoyl-reducing), EC 1.3.1.9, 2.3.1.86
   NAD + Myristoyl-ACP <=> NADH + 2 H+ + (2E)-Tetradecenoyl-[acp]  (cytosol)
   Genes: cspu:CGC55_00550 or cspu:CGC55_12820

39. C-acyltransferase(decarboxylating, oxoacyl- and enoyl-reducing and, EC 1.3.1.10, 2.3.1.85
   NADP + Myristoyl-ACP <=> NADPH + 2 H+ + (2E)-Tetradecenoyl-[acp]  (cytosol)
   Genes: cspu:CGC55_12820

40. Fatty-Acid Synthase, EC 2.3.1.85, 2.3.1.86, 4.2.1.61
   R-3-hydroxypalmitoyl-acyl-carrierprotein- + 2 H+ <=> (2E)-Hexadecenoyl-[acp] + H2O  (cytosol)
   Genes: capn:CBG49_15600 or cspu:CGC55_09180 or cspu:CGC55_03910 or cspu:CGC55_13385

41. 2enoyl-acp reductase (c16:0), EC 1.3.1.9, 2.3.1.86
   NAD + hexadecanoyl-acp <=> NADH + H+ + (2E)-Hexadecenoyl-[acp]  (cytosol)
   Genes: cspu:CGC55_00550 or cspu:CGC55_12820

42. Hexadecanoyl-[Acyl-Carrier Protein:Malonyl-Coa, EC 1.3.1.10, 2.3.1.85
   NADPH + H+ + (2E)-Hexadecenoyl-[acp] <=> NADP + hexadecanoyl-acp  (cytosol)
   Genes: cspu:CGC55_12820

43. Acyl-Coenzyme A Ligase, EC 6.2.1.3
   Palmitate + ATP + CoA => Palmitoyl-CoA + PPi + AMP + H+  (cytosol)
   Genes: cspu:CGC55_12745 or suln:FJR47_05655 or bgm:CAL15_20670 or col:AM608_10500 or bli:BL01325

Genes: capn:CBG49_13175, capn:CBG49_13180, cspu:CGC55_04650, cspu:CGC55_07750, capn:CBG49_15600, cspu:CGC55_09180, cspu:CGC55_03910, cspu:CGC55_13385, cspu:CGC55_12745, suln:FJR47_05655, bgm:CAL15_20670, col:AM608_10500, bli:BL01325, aok:A3BBH6_12050, cspu:CGC55_11980, bdh:GV66_06750, capn:CBG49_02565, cspu:CGC55_11990, taj:C1A40_11215, cspu:CGC55_08370, cspu:CGC55_08750, cspu:CGC55_00550, cspu:CGC55_12820, cspu:CGC55_07420, tdi:AUW17_08685, cspu:CGC55_04560, cspu:CGC55_04860, cspu:CGC55_04540

Subsystem: Fatty acid biosynthesis